# Cardiolipin Biosynthesis CL(a-13:0/15:0/i-20:0/i-21:0) (SMP0232276)

Organism: Homo sapiens
Category: Metabolite Pathway / Metabolic

## Description
Cardiolipin (CL) is an important component of the inner mitochondrial membrane where it constitutes about 20% of the total lipid composition. It is essential for the optimal function of numerous enzymes that are involved in mitochondrial energy metabolism (Wikipedia). Cardiolipin biosynthesis occurs mainly in the mitochondria, but there also exists an alternative synthesis route for CDP-diacylglycerol that takes place in the endoplasmic reticulum. This second route may supplement this pathway. All membrane-localized enzymes are coloured dark green in the image. First, dihydroxyacetone phosphate (or glycerone phosphate) from glycolysis is used by the cytosolic enzyme glycerol-3-phosphate dehydrogenase [NAD(+)] to synthesize sn-glycerol 3-phosphate. Second, the mitochondrial outer membrane enzyme glycerol-3-phosphate acyltransferase esterifies an acyl-group to the sn-1 position of sn-glycerol 3-phosphate to form 1-acyl-sn-glycerol 3-phosphate (lysophosphatidic acid or LPA). Third, the enzyme 1-acyl-sn-glycerol-3-phosphate acyltransferase converts LPA into phosphatidic acid (PA or 1,2-diacyl-sn-glycerol 3-phosphate) by esterifying an acyl-group to the sn-2 position of the glycerol backbone. PA is then transferred to the inner mitochondrial membrane to continue cardiolipin synthesis. Fourth, magnesium-dependent phosphatidate cytidylyltransferase catalyzes the conversion of PA into CDP-diacylglycerol. Fifth, CDP-diacylglycerol--glycerol-3-phosphate 3-phosphatidyltransferase synthesizes phosphatidylglycerophosphate (PGP). Sixth, phosphatidylglycerophosphatase and protein-tyrosine phosphatase dephosphorylates PGP to form phosphatidylglycerol (PG). Last, cardiolipin synthase catalyzes the synthesis of cardiolipin by transferring a phosphatidyl group from a second CDP-diacylglycerol to PG. It requires a divalent metal cation cofactor.

## Reactions among these elements
1. Dihydroxyacetone phosphate + NADH => Glycerol 3-phosphate + NAD; catalysed by Glycerol-3-phosphate dehydrogenase [NAD(+)], cytoplasmic (GPD1)
2. Anteisotridecanoyl-CoA + Glycerol 3-phosphate => Coenzyme A + LysoPA(a-13:0/0:0); catalysed by Glycerol-3-phosphate acyltransferase (GPAM)

## Proteins
Glycerol-3-phosphate dehydrogenase [NAD(+)], cytoplasmic (GPD1, P21695); 1-Acyl-sn-glycerol-3-phosphate acyltransferase epsilon (AGPAT5, Q9NUQ2); Phosphatidate cytidylyltransferase 2 (CDS2, O95674); CDP-diacylglycerol--glycerol-3-phosphate 3-phosphatidyltransferase, mitochondrial (PGS1, Q32NB8); Phosphatidylglycerophosphatase and protein-tyrosine phosphatase 1 (PTPMT1, Q8WUK0); Cardiolipin synthase (CRLS1, Q9UJA2); Glycerol-3-phosphate acyltransferase

## Genes in the diagram
GPAM

## Metabolites
Anteisotridecanoyl-CoA; CDP-DG(i-20:0/i-21:0); Coenzyme A; Cytidine monophosphate; Cytidine triphosphate; Dihydroxyacetone phosphate; Glycerol 3-phosphate; Hydrogen Ion; LysoPA(a-13:0/0:0); NAD; NADH; Pentadecanoyl-CoA; PG(16:0/16:0); Phosphate; Pyrophosphate; Water

## References
PMID 16678169, PMID 21173190, PMID 22409430, PMID 18238778, PMID 16460752, PMID 24549054, PMID 7772607, PMID 14702039, PMID 17974005